Amino Acid Metabolism in an organism or community that the file does not name
Subsystem of SRR9274718.asm1 (Gibbons-Lab/2021_microbiome_course_data), a genome-scale metabolic model of an organism or community that the file does not name. It holds 41 reactions and 24 genes.
The model file names no subsystems; reactions are grouped by the subsystem or pathway that their identifiers have in BiGG, VMH, KEGG or MetaCyc, so a group may be only a fragment of its pathway.

1. 2-Acetolactate methylmutase
   (S)-2-Acetolactate → 2-Oxo-3-hydroxyisovalerate  (cytosol)
   Genes: k141_6_469

2. (R)-2,3-Dihydroxy-3-methylbutanoate:NADP+ oxidoreductase
   (R)-2,3-Dihydroxy-3-methylbutanoate + NADP+ ⇌ 2-Oxo-3-hydroxyisovalerate + H+ + NADPH  (cytosol)
   Genes: k141_6_469

3. 2 methylbutanal dehydrogenase acid forming
   2 methylbutyraldehyde + H2O + NAD+ ⇌ 2 methyl butanoic acid + 2 H+ + NADH  (cytosol)

4. Acetolactate synthase, EC 2.2.1.6
   (S)-2-Acetolactate + Thiamine diphosphate ⇌ Hydroxy ethyl Thiamin diphosphate + Pyruvate  (cytosol)
   Genes: k141_6_308

5. O3-Acetyl-L-serine acetate-lyase (adding hydrogen sulfide)
   O-Acetyl-L-serine + Reduced thioredoxin + Thiosulfate → Acetate + L-Cysteine + Sulfite + Oxidized thioredoxin + H+  (cytosol)
   Genes: k141_6_41

6. Aspartate transaminase
   2-Oxoglutarate + L-Cysteine → L-Glutamate + Mercaptopyruvate  (cytosol)
   Genes: k141_6_284

7. Aminopeptidase
   Ala L glu L + H2O ⇌ L-Alanine + L-Glutamate  (cytosol)
   Genes: k141_34_123

8. L-alanine dehydrogenase, EC 1.4.1.1
   L-Alanine + H2O + NAD+ → H+ + NADH + Ammonium + Pyruvate  (cytosol)
   Genes: k141_44_89

9. Aminopeptidase
   Ala L asp L + H2O ⇌ L-Alanine + L-Aspartate  (cytosol)
   Genes: k141_34_123

10. Aminopeptidase
   H2O + H+ + Met L ala L C8H16N2O3S ⇌ L-Alanine + L-Methionine  (cytosol)
   Genes: k141_34_123

11. Aminopeptidase
   Gly asp L + H2O ⇌ L-Aspartate + Glycine  (cytosol)
   Genes: k141_34_123

12. Argininosuccinate synthase, reversible
   L-Aspartate + ATP + L-Citrulline → AMP + N(omega)-(L-Arginino)succinate + Diphosphate + H+  (cytosol)
   Genes: k141_29_144

13. Aminopeptidase
   Gly asn L + H2O ⇌ L-Asparagine + Glycine  (cytosol)
   Genes: k141_34_123

14. Aminopeptidase
   Gly glu L + H2O ⇌ L-Glutamate + Glycine  (cytosol)
   Genes: k141_34_123

15. Ornithine transacetylase, EC 2.3.1.35
   N2-Acetyl-L-ornithine + L-Glutamate ⇌ N-Acetyl-L-glutamate + Ornithine  (cytosol)
   Genes: k141_29_149

16. Ornithine carbamoyltransferase
   Carbamoyl phosphate + Ornithine ⇌ L-Citrulline + H+ + Phosphate  (cytosol)
   Genes: k141_29_146

17. Aminopeptidase
   Gly pro L C7H12N2O3 + H2O → Glycine + H+ + L-Proline  (cytosol)
   Genes: k141_34_123

18. Aminopeptidase
   H2O + Proline-histidine-glutamine tripeptide → L-Glutamate + L-Histidine + L-Proline  (cytosol)
   Genes: k141_34_123

19. Aminopeptidase
   H2O + Serine-glutamine-glycine tripeptide → L-Glutamate + Glycine + L-Serine  (cytosol)
   Genes: k141_34_123

20. Carbamoyl-phosphate synthase (glutamine-hydrolysing)
   2 ATP + L-Glutamine + H2O + Bicarbonate → 2 ADP + Carbamoyl phosphate + L-Glutamate + 2 H+ + Phosphate  (cytosol)
   Genes: k141_39_88 and k141_39_89

21. Chorismate synthase
   5-O-(1-Carboxyvinyl)-3-phosphoshikimate → Chorismate + Phosphate  (cytosol)
   Genes: k141_44_110

22. Cystathionine gamma-lyase
   O-Acetyl-L-serine + L-Homocysteine → Acetate + L-Cystathionine + H+  (cytosol)
   Genes: k141_6_40

23. 3-dehydroquinate synthase
   2-Dehydro-3-deoxy-D-arabino-heptonate 7-phosphate → 3-Dehydroquinate + Phosphate  (cytosol)
   Genes: k141_44_109

24. Homoserine kinase
   ATP + L-Homoserine → ADP + O-Phospho-L-homoserine + H+  (cytosol)
   Genes: k141_41_83

25. 3-isopropylmalate dehydrogenase
   3-Carboxy-2-hydroxy-4-methylpentanoate + NAD+ → (2S)-2-isopropyl-3-oxosuccinate + H+ + NADH  (cytosol)
   Genes: k141_7_23

26. (2S)-2-isopropyl-3-oxosuccinate decarboxylation (spontaneous)
   (2S)-2-isopropyl-3-oxosuccinate + H+ → 4-Methyl-2-oxopentanoate + CO2  (cytosol)

27. L-Histidinol NAD oxidoreductase
   L-Histidinol + NAD+ → H+ + L-Histidinal + NADH  (cytosol)
   Genes: k141_34_75

28. L-Histidinal NAD oxidoreductase
   H2O + L-Histidinal + NAD+ → 2 H+ + L-Histidine + NADH  (cytosol)
   Genes: k141_34_75

29. 5-methyltetrahydropteroyltriglutamate methyltransferase
   S-Adenosyl-L-homocysteine + H+ + 5 Methyltetrahydropteroyltri L glutamate C25H36N8O12 ⇌ S-Adenosyl-L-methionine + Tetrahydropteroyltri L glutamate C24H34N8O12  (cytosol)
   Genes: k141_44_55

30. Pyridoxal-5-phosphate synthase
   Glyceraldehyde 3-phosphate + L-Glutamine + Alpha-D-Ribose 5-phosphate → L-Glutamate + 3 H2O + H+ + Phosphate + Pyridoxal 5'-phosphate  (cytosol)
   Genes: k141_41_91 and k141_41_92

31. Pyridoxal-5-phosphate synthase
   Glyceraldehyde 3-phosphate + L-Glutamine + D-Ribulose 5-phosphate → L-Glutamate + 3 H2O + H+ + Phosphate + Pyridoxal 5'-phosphate  (cytosol)
   Genes: k141_41_91 and k141_41_92

32. Phosphoribosyl-ATP pyrophosphatase
   H2O + 1-(5-Phosphoribosyl)-ATP → Diphosphate + 1-(5-Phosphoribosyl)-AMP + H+  (cytosol)
   Genes: k141_44_24

33. 2 oxobutanoyl coa phosphotransacetylation
   2-Methylbutanoyl-CoA + Phosphate → 2 methylbutanoyl p + CoA  (cytosol)
   Genes: k141_44_127

34. 2 methylbutanoyl p acyl kinase
   2 methylbutanoyl p + ADP → 2 methyl butanoic acid + ATP  (cytosol)
   Genes: k141_44_126

35. Isovaleryl coa phosphotransacetylation
   Isovaleryl-CoA + Phosphate → CoA + Isovaleryl phosphate  (cytosol)
   Genes: k141_44_127

36. Isovaleryl p acyl kinase
   ADP + Isovaleryl phosphate → 3 methylbutanoic acid + ATP  (cytosol)
   Genes: k141_44_126

37. Isobutyryl phosphotransacetylase
   Isobutyryl-CoA + Phosphate → CoA + Isobutyryl phosphate  (cytosol)
   Genes: k141_44_127

38. Isobutyryl p acyl kinase
   ADP + Isobutyryl phosphate → 2 methylpropanoic acid + ATP  (cytosol)
   Genes: k141_44_126

39. 2 methylpropanoic acid transport H symport
   2 methylpropanoic acid [cytosol] + H+ [cytosol] ⇌ 2 methylpropanoic acid [extracellular space] + H+ [extracellular space]

40. Phospho-threonine phosphatase
   H2O + L-Threonine O-3-phosphate ⇌ Phosphate + L-Threonine  (cytosol)
   Genes: k141_6_512

41. Phenylpyruvate oxidation chemical
   O2 + Phenylpyruvate → Benzaldehyde + H+ + Oxalate  (cytosol)

Genes: k141_6_469, k141_44_126, k141_6_308, k141_6_41, k141_44_89, k141_34_123, k141_29_144, k141_6_284, k141_39_88, k141_39_89, k141_44_110, k141_6_40, k141_44_109, k141_41_83, k141_7_23, k141_34_75, k141_44_55, k141_29_146, k141_29_149, k141_41_91, k141_41_92, k141_44_24, k141_44_127, k141_6_512